One subsystem of Path2Models BMID000000140606, a genome-scale metabolic model of Actinobacillus pleuropneumoniae serotype 7 (strain AP76): 2 reactions and 4 genes.
The model assigns no subsystems; reactions are grouped by the KEGG pathway of their KEGG reaction, so a group may be only a fragment of its pathway. Arrows are two-way because the pipeline did not curate directions.

reaction | equation | compartment | EC | gene rule | PMID
D-alanine:D-alanine ligase (ADP-forming) | H(+) + D-alanyl-D-alanine + ADP + phosphate <-> 2 D-alanine zwitterion + ATP | intracellular | 6.3.2.4 | APP7_0020 or MetaCyc_GJI0_20_MONOMER | -
alanine racemase | D-alanine zwitterion <-> L-alanine zwitterion | intracellular | 5.1.1.1 | APP7_0254 or MetaCyc_GJI0_260_MONOMER | -

Genes: APP7_0020, MetaCyc_GJI0_20_MONOMER, APP7_0254, MetaCyc_GJI0_260_MONOMER

Subsystem: D-Alanine metabolism